Alanine, aspartate and glutamate metabolism in an organism or community that the file does not name
Subsystem of Automatically generated model for Zebrafish-Full-dko - Zebrafish-Full-dko (SimonLammmm/ad-pd-retinoid), a genome-scale metabolic model of an organism or community that the file does not name. It holds 5 reactions.
The model file names no subsystems; reactions are grouped by the subsystem or pathway that their identifiers have in BiGG, VMH, KEGG or MetaCyc, so a group may be only a fragment of its pathway.

1. Carbon-dioxide:ammonia ligase (ADP-forming,carbamate-phosphorylating) [mitochondria], EC 6.3.4.16
   H2O + 2 ATP + CO2 + Ammonia <-> 2 ADP + Phosphate + Carbamoyl phosphate  (mitochondrial matrix)
   KEGG R00149

2. L-Aspartic acid:oxygen oxidoreductase (deaminating) [mitochondria], EC 1.4.3.2
   H2O + O2 + L-Aspartate -> Ammonia + Hydrogen peroxide + Oxaloacetate  (mitochondrial matrix)
   KEGG R00357

3. L-Alanine:glyoxylate aminotransferase [mitochondria], EC 2.6.1.44
   L-Alanine + Glyoxylate -> Pyruvate + Glycine  (mitochondrial matrix)
   KEGG R00369

4. (S)-1-pyrroline-5-carboxylate:NADP+ oxidoreductase [mitochondria], EC 1.5.1.12
   2 H2O + Nicotinamide adenine dinucleotide phosphate + 1-Pyrroline-5-carboxylate -> Nicotinamide adenine dinucleotide phosphate - reduced + L-Glutamate + H+  (mitochondrial matrix)
   KEGG R00708

5. L-glutamate:NAD+ oxidoreductase (deaminating) [mitochondria], EC 1.4.1.3
   H2O + Nicotinamide adenine dinucleotide + L-Glutamate <-> Nicotinamide adenine dinucleotide - reduced + Ammonia + 2-Oxoglutarate + H+  (mitochondrial matrix)
   KEGG R00243